VYCS01-draft (chinnyy/Gapseq_sponge_MAGs): TCA cycle V (2-oxoglutarate synthase)
Organism: an organism or community that the file does not name
21 reactions and 6 genes.

1. (S)-malate:NAD+ oxidoreductase, EC 1.1.1.37
   NAD + L-Malate <=> H+ + NADH + Oxaloacetate  (cytosol)
   Genes: contig_1_796641_795751

2. acetyl-CoA:oxaloacetate C-acetyltransferase (thioester-hydrolysing), EC 2.3.3.16, 2.3.3.1, 4.1.3.7
   H2O + Acetyl-CoA + Oxaloacetate => H+ + CoA + Citrate  (cytosol)
   Genes: contig_1_1160236_1161375

3. citrate hydroxymutase, EC 4.2.1.3, 4.2.1.4
   Citrate <=> Isocitrate  (cytosol)
   Genes: contig_1_838896_836731

4. Isocitrate:NADP+ oxidoreductase (decarboxylating), EC 1.1.1.42
   NADP + Isocitrate => CO2 + NADPH + 2-Oxoglutarate  (cytosol)
   Genes: contig_1_1016431_1017438

5. Isocitrate:NADP+ oxidoreductase (decarboxylating), EC 1.1.1.42
   NADP + Isocitrate <=> H+ + NADPH + Oxalosuccinate  (cytosol)
   Genes: contig_1_1016431_1017438

6. oxalosuccinate carboxy-lyase (2-oxoglutarate-forming), EC 1.1.1.42
   H+ + Oxalosuccinate => CO2 + 2-Oxoglutarate  (cytosol)
   Genes: contig_1_1016431_1017438

7. Isocitrate:NADP+ oxidoreductase, EC 1.1.1.42
   NADP + D-threo-Isocitric acid <=> H+ + NADPH + Oxalosuccinate  (cytosol)
   Genes: contig_1_1016431_1017438

8. Isocitrate:NADP+ oxidoreductase, EC 1.1.1.42
   NADP + D-erythro-Isocitric acid <=> H+ + NADPH + Oxalosuccinate  (cytosol)
   Genes: contig_1_1016431_1017438

9. isocitrate hydro-lyase (cis-aconitate-forming), EC 4.2.1.3, 4.2.1.4
   Isocitrate <=> H2O + cis-Aconitate  (cytosol)
   Genes: contig_1_838896_836731

10. citrate hydro-lyase (cis-aconitate-forming), EC 4.2.1.3, 4.2.1.4
   Citrate <=> H2O + cis-Aconitate  (cytosol)
   Genes: contig_1_838896_836731

11. isocitrate hydro-lyase (cis-aconitate-forming), EC 4.2.1.3, 4.2.1.4
   D-threo-Isocitric acid <=> H2O + cis-Aconitate  (cytosol)
   Genes: contig_1_838896_836731

12. isocitrate hydro-lyase (cis-aconitate-forming), EC 4.2.1.3, 4.2.1.4
   D-erythro-Isocitric acid <=> H2O + cis-Aconitate  (cytosol)
   Genes: contig_1_838896_836731

13. citrate hydroxymutase, EC 4.2.1.3, 4.2.1.4
   Citrate <=> D-threo-Isocitric acid  (cytosol)
   Genes: contig_1_838896_836731

14. Isocitrate:NADP+ oxidoreductase (decarboxylating), EC 1.1.1.42
   NADP + D-threo-Isocitric acid => CO2 + NADPH + 2-Oxoglutarate  (cytosol)
   Genes: contig_1_1016431_1017438

15. citrate hydroxymutase, EC 4.2.1.3, 4.2.1.4
   Citrate <=> D-erythro-Isocitric acid  (cytosol)
   Genes: contig_1_838896_836731

16. Isocitrate:NADP+ oxidoreductase (decarboxylating), EC 1.1.1.42
   NADP + D-erythro-Isocitric acid => CO2 + NADPH + 2-Oxoglutarate  (cytosol)
   Genes: contig_1_1016431_1017438

17. (S)-malate hydro-lyase (fumarate-forming), EC 4.2.1.2
   L-Malate <=> H2O + Fumarate  (cytosol)
   Genes: contig_1_1241688_1240342

18. fumarate reductase, EC 1.3.5.4
   Fumarate + Menaquinol 8 => Succinate + Menaquinone 8  (cytosol)
   Genes: contig_1_326213_324888

19. succinate dehydrogenase (menaquinol 7:0 proton), EC 1.3.5.4
   Fumarate [cytosol] + mql7 [extracellular space] <=> Succinate [cytosol] + Menaquinone 7 [extracellular space]
   Genes: contig_1_326213_324888

20. fumarate reductase, EC 1.3.5.4
   Fumarate + 2-Demethylmenaquinol 8 => Succinate + 2-Demethylmenaquinone 8  (cytosol)
   Genes: contig_1_326213_324888

21. succinate dehydrogenase (methylmenaquinol 7: 0proton), EC 1.3.5.4
   Fumarate [cytosol] + methymenaquinol 7 [extracellular space] => Succinate [cytosol] + methylmenaquinone 7 [extracellular space]
   Genes: contig_1_326213_324888